# Methane metabolism - Prosthecochloris sp. HL-130-GSB
KEGG pathway prs00680
Organism: Prosthecochloris sp. HL-130-GSB (Prokaryotes > Bacteria > Chlorobiota > Prosthecochloris)
Genes are placed on KEGG's reference pathway by orthology. The organism may not use every step.
Class: Metabolism > Energy metabolism

Methane is metabolized principally by methanotrophs and methanogens in the global carbon cycle. Methanotrophs consume methane as the only source of carbon, while methanogens produce methane as a metabolic byproduct. Methylotrophs, which are microorganisms that can obtain energy for growth by oxidizing one-carbon compounds, such as methanol and methane, are situated between methanotrophs and methanogens. Methanogens can obtain energy for growth by converting a limited number of substrates to methane under anaerobic conditions. Three types of methanogenic pathways are known: CO2 to methane, methanol to methane, and acetate to methane. Methanogens use 2-mercaptoethanesulfonate (CoM; coenzyme M) as the terminal methyl carrier in methanogenesis and have four enzymes for CoM biosynthesis. Coenzyme B-Coenzyme M heterodisulfide reductase (Hdr), requiring for the final reaction steps of methanogenic pathway, is divided into two types: cytoplasmic HdrABC in most methanogens and membrane-bound HdrED in Methanosarcina species. In methanotrophs and methyltrophs methane is oxidized to form formaldehyde, which is at the diverging point for further oxidation to CO2 for energy source and assimilation for biosynthesis. There are three pathways that convert formaldehyde to C2 or C3 compounds: serine pathway, ribulose monophosphate pathway, and xylulose monophosphate pathway. The first two pathways are found in prokaryotes and the third is found in yeast. As a special case of methylotrophs, various amines can be used as carbon sources in trimethylamine metabolism.

Formaldehyde assimilation, xylulose monophosphate pathway (module M00344, partly present)
1) Formaldehyde => Glycerone. Reaction R01440. No gene is listed for this step.
2) Glycerone => Glycerone phosphate. Reaction R01011. No gene is listed for this step.
3) Glycerone phosphate <=> D-Fructose 1,6-bisphosphate. D-Fructose 1,6-bisphosphate <=> Glycerone phosphate + D-Glyceraldehyde 3-phosphate (R01068, EC 4.1.2.13). Catalysed by fructose-bisphosphate aldolase, class II: B9H02_06150.
4) D-Fructose 1,6-bisphosphate => D-Fructose 6-phosphate. D-Fructose 1,6-bisphosphate + H2O <=> D-Fructose 6-phosphate + Orthophosphate (R00762, EC 3.1.3.11). Catalysed by fructose-1,6-bisphosphatase I: B9H02_03335.

Further reactions
Glycine => L-Serine. 5,10-Methylenetetrahydrofolate + Glycine + H2O <=> Tetrahydrofolate + L-Serine (R00945, EC 2.1.2.1). Catalysed by glycine hydroxymethyltransferase: glyA (B9H02_02730).
2-Phospho-D-glycerate <=> Phosphoenolpyruvate. 2-Phospho-D-glycerate <=> Phosphoenolpyruvate + H2O (R00658, EC 4.2.1.11). Catalysed by enolase 1/2/3: B9H02_01255.
Oxaloacetate => (S)-Malate. (S)-Malate + NAD+ <=> Oxaloacetate + NADH + H+ (R00342, EC 1.1.1.37). Catalysed by malate dehydrogenase: B9H02_03705.
Acetate <=> Acetyl-CoA. ATP + Acetate + CoA <=> AMP + Diphosphate + Acetyl-CoA (R00235, EC 6.2.1.1). Catalysed by acetyl-CoA synthetase: B9H02_02345.
(2R)-3-Sulfolactate => 3-Sulfopyruvate. (2R)-3-Sulfolactate + NAD+ <=> 3-Sulfopyruvate + NADH + H+ (R07136, EC 1.1.1.37). Catalysed by malate dehydrogenase: B9H02_03705.
D-Fructose 6-phosphate => D-Fructose 1,6-bisphosphate. ATP + D-Fructose 6-phosphate <=> ADP + D-Fructose 1,6-bisphosphate (R00756, EC 2.7.1.11). Catalysed by 6-phosphofructokinase 1: B9H02_02545.
O-Phospho-L-serine => L-Serine. O-Phospho-L-serine + H2O <=> L-Serine + Orthophosphate (R00582, EC 3.1.3.3). Catalysed by phosphoserine phosphatase: B9H02_01425.
L-Serine => 5,10-Methylenetetrahydromethanopterin. L-Serine + 5,6,7,8-Tetrahydromethanopterin <=> 5,10-Methylenetetrahydromethanopterin + Glycine + H2O (R09099, EC 2.1.2.1). Catalysed by glycine hydroxymethyltransferase: glyA.
2-Phospho-D-glycerate <=> 3-Phospho-D-glycerate (R01518, EC 5.4.2.11). Catalysed by 2,3-bisphosphoglycerate-dependent phosphoglycerate mutase: B9H02_02865.
Methylamine => N-Methyl-L-glutamate. Methylamine + L-Glutamate <=> Ammonia + N-Methyl-L-glutamate (R01586, EC 2.1.1.21). Catalysed by methylamine---glutamate N-methyltransferase subunit C: B9H02_10365.
